Path2Models BMID000000140779: Nicotinate and nicotinamide metabolism
Organism: Shewanella halifaxensis (strain HAW-EB4)
22 reactions and 32 genes.
The model assigns no subsystems; reactions are grouped by the KEGG pathway of their KEGG reaction, so a group may be only a fragment of its pathway. Arrows are two-way because the pipeline did not curate directions.

- fumarate(2-) ⇌ maleate(2-) in the intracellular. Maleate cis-trans-isomerase (EC 5.2.1.1), encoded by Shal_0169.
- H2O + maleamate ⇌ maleate(2-) + NH4(+) in the intracellular. maleamate amidohydrolase (EC 3.5.1.107), no gene assigned.
- H(+) + diphosphate(3-) + AMP + NAD(+) ⇌ NH4(+) + ATP + deamido-NAD(2-) in the intracellular. deamido-NAD+:ammonia ligase (AMP-forming) (EC 6.3.1.5, 6.3.5.1), encoded by Shal_2517 or MetaCyc_GH1X_2610_MONOMER.
- H(+) + nicotinate beta-D-ribonucleotide + ATP ⇌ diphosphate(3-) + deamido-NAD(2-) in the intracellular. ATP:nicotinamide-nucleotide adenylyltransferase (EC 2.7.7.1, 2.7.7.18), encoded by Shal_3231 or MetaCyc_GH1X_3343_MONOMER.
- H2O + ATP + deamido-NAD(2-) + L-glutamine zwitterion ⇌ H(+) + diphosphate(3-) + AMP + NAD(+) + L-glutamate in the intracellular. Deamido-NAD+:L-glutamine amido-ligase (AMP-forming) (EC 6.3.1.5, 6.3.5.1), encoded by Shal_2517 or MetaCyc_GH1X_2610_MONOMER.
- H(+) + ATP + beta-nicotinamide D-ribonucleotide ⇌ diphosphate(3-) + NAD(+) in the intracellular. ATP:nicotinamide-nucleotide adenylyltransferase (EC 2.7.7.1, 2.7.7.18), encoded by Shal_3231.
- H(+) + NADP(+) + ADP ⇌ ATP + NAD(+) in the intracellular. ATP:NAD+ 2'-phosphotransferase (EC 2.7.1.23), encoded by Shal_3082 or Shal_3544 or Shal_3545 or Shal_3546 or MetaCyc_GH1X_2754_MONOMER or MetaCyc_GH1X_3182_MONOMER.
- NADPH + NAD(+) ⇌ NADH(2-) + NADP(+) in the intracellular. NADPH:NAD+ oxidoreductase (EC 1.6.1.1, 1.6.1.2), encoded by Shal_3544 or Shal_3545 or Shal_3546 or Shal_3082 or MetaCyc_GH1X_3663_MONOMER or MetaCyc_GH1X_3665_MONOMER.
- H(+) + H(+) + NADH(2-) + Iminoaspartate ⇌ L-aspartate(1-) + NAD(+) in the intracellular. L-aspartate:NAD+ oxidoreductase (deaminating) (EC 1.4.1.21), encoded by Shal_1076.
- H(+) + hydrogen peroxide + Iminoaspartate ⇌ dioxygen + L-aspartate(1-) in the intracellular. L-aspartate:oxygen oxidoreductase (EC 1.4.3.16), encoded by Shal_1076 or MetaCyc_GH1X_1090_MONOMER.
- H(+) + H(+) + Iminoaspartate + NADPH ⇌ L-aspartate(1-) + NADP(+) in the intracellular. L-aspartate:NADP+ oxidoreductase (deaminating) (EC 1.4.1.21), encoded by Shal_1076.
- H2O + NADP(+) ⇌ NAD(+) + phosphate in the intracellular. NADP+ 2'-phosphohydrolase (EC 3.1.3.-), no gene assigned.
- H2O + NAD(+) ⇌ 2 H(+) + AMP + beta-nicotinamide D-ribonucleotide in the intracellular. NAD+ phosphohydrolase (EC 3.6.1.22, 3.6.1.9, 6.5.1.2), encoded by MetaCyc_GH1X_1393_MONOMER.
- H2O + beta-nicotinamide D-ribonucleotide ⇌ beta-nicotinamide D-riboside + phosphate in the intracellular. Nicotinamide ribonucleotide phosphohydrolase (EC 3.1.3.5), encoded by Shal_1227 or Shal_1362 or Shal_2226 or Shal_2247 or Shal_2390 or Shal_3368 or MetaCyc_GH1X_2311_MONOMER or MetaCyc_GH1X_1393_MONOMER or MetaCyc_GH1X_2482_MONOMER or MetaCyc_GH1X_3488_MONOMER.
- H(+) + nicotinamide + alpha-D-ribose 1-phosphate(2-) ⇌ beta-nicotinamide D-riboside + phosphate in the intracellular. N-Ribosylnicotinamide:orthophosphate ribosyltransferase (EC 2.4.2.1), encoded by Shal_0726 or Shal_3133 or Shal_3869.
- 2 H(+) + 2 NADH(2-) + dioxygen + 4-(6-hydroxypyridin-3-yl)-4-oxobutanoate ⇌ 4-oxobutanoate + H2O + 2 NAD(+) + pyridine-2,5-diol in the intracellular. 6-hydroxy-3-succinoylpyridine hydrolase (EC 1.14.13.163, 3.7.1.-), no gene assigned.
- H(+) + N-formylmaleamate ⇌ dioxygen + pyridine-2,5-diol in the intracellular. 2,5-dihydroxypyridine:oxygen 5,6-oxidoreductase (EC 1.13.11.9), no gene assigned.
- 2 H(+) + 5-phosphoribosyl diphosphate + quinolinate(2-) ⇌ diphosphate(3-) + CO(2) + nicotinate beta-D-ribonucleotide in the intracellular. Nicotinate-nucleotide:pyrophosphate phosphoribosyltransferase (carboxylating) (EC 2.4.2.19), encoded by Shal_0472 or MetaCyc_GH1X_481_MONOMER.
- nicotinate beta-D-ribonucleotide + H2O ⇌ beta-D-ribosylnicotinate + phosphate in the intracellular. Nicotinate D-ribonucleotide phosphohydrolase (EC 3.1.3.5), encoded by Shal_1227 or Shal_1362 or Shal_2226 or Shal_2247 or Shal_2390 or Shal_3368.
- H(+) + nicotinate + alpha-D-ribose 1-phosphate(2-) ⇌ beta-D-ribosylnicotinate + phosphate in the intracellular. Nicotinate D-ribonucleoside:orthophosphate ribosyltransferase (EC 2.4.2.1), encoded by Shal_0726 or Shal_3133 or Shal_3869.
- Iminoaspartate + glycerone phosphate ⇌ 2 H2O + quinolinate(2-) + phosphate in the intracellular. glycerone phosphate:iminosuccinate alkyltransferase (cyclizing) (EC 2.5.1.72), encoded by Shal_2231 or MetaCyc_GH1X_2317_MONOMER.
- H2O + N-formylmaleamate ⇌ H(+) + formate + maleamate in the intracellular. N-formylmaleamic acid amidohydrolase (EC 3.5.1.106), no gene assigned.

Genes: Shal_0169, Shal_1076, MetaCyc_GH1X_1090_MONOMER, Shal_2231, MetaCyc_GH1X_2317_MONOMER, Shal_0472, MetaCyc_GH1X_481_MONOMER, Shal_1227, Shal_1362, Shal_2226, Shal_2247, Shal_2390, Shal_3368, Shal_0726, Shal_3133, Shal_3869, Shal_3231, MetaCyc_GH1X_3343_MONOMER, Shal_2517, MetaCyc_GH1X_2610_MONOMER, MetaCyc_GH1X_2311_MONOMER, MetaCyc_GH1X_1393_MONOMER, MetaCyc_GH1X_2482_MONOMER, MetaCyc_GH1X_3488_MONOMER, Shal_3082, Shal_3544, Shal_3545, Shal_3546, MetaCyc_GH1X_2754_MONOMER, MetaCyc_GH1X_3182_MONOMER, MetaCyc_GH1X_3663_MONOMER, MetaCyc_GH1X_3665_MONOMER